Tyrosine metabolism in Bifidobacterium pseudocatenulatum (metagenomic species pangenome msp_0138)
Subsystem of Gut microbiome atlas model msp_0138, a genome-scale metabolic model of Bifidobacterium pseudocatenulatum (metagenomic species pangenome msp_0138). It holds 7 reactions.
The model file names no subsystems; reactions are grouped by the subsystem or pathway that their identifiers have in BiGG, VMH, KEGG or MetaCyc, so a group may be only a fragment of its pathway.

1. 3-Fumarylpyruvate acylhydrolase, EC 3.7.1.5
   H2O + 3-Fumarylpyruvate → Pyruvate + H+ + Fumarate  (cytosol)

2. rxn01203, EC 4.1.2.-
   2,4-Dihydroxyhept-2-enedioate → Pyruvate + 4-Oxobutanoate  (cytosol)

3. 4-Hydroxyphenylacetate:CoA ligase (AMP-forming), EC 6.2.1.30, 6.2.1.-
   ATP + CoA + H+ + 4-Hydroxyphenylacetate → PPi + AMP + 4-Hydroxyphenylacetyl-CoA  (cytosol)

4. 3-(4-Hydroxyphenyl)pyruvate keto-enol-isomerase, EC 5.3.2.1
   4-Hydroxy-enol-phenylpyruvate → p-hydroxyphenylpyruvate  (cytosol)

5. 5-Oxopent-3-ene-1,2,5-tricarboxylate carboxy-lyase, EC 4.1.1.68
   H+ + 5-Carboxy-2-oxohept-3-enedioate → CO2 + 2-Hydroxyhepta-2,4-dienedioate  (cytosol)

6. rxn02885, EC 5.3.3.-
   2-Hydroxyhepta-2,4-dienedioate → 2-Oxohept-3-enedioate  (cytosol)

7. 3,4-Dihydroxyphenylethyleneglycol:NAD+ oxidoreductase, EC 1.1.1.1
   NADH + H+ + 3,4-Dihydroxymandelaldehyde → NAD + 3,4-Dihydroxyphenylethyleneglycol  (cytosol)